One subsystem of Path2Models BMID000000140321, a genome-scale metabolic model of Marinithermus hydrothermalis (strain DSM 14884 / JCM 11576 / T1): 46 reactions and 64 genes.
The model assigns no subsystems; reactions are grouped by the KEGG pathway of their KEGG reaction, so a group may be only a fragment of its pathway. Arrows are two-way because the pipeline did not curate directions.

reaction | equation | compartment | EC | gene rule | PMID
2-(Nomega-L-arginino)succinate arginine-lyase (fumarate-forming) | L-argininium(1+) + fumarate(2-) <-> (N(omega)-L-arginino)succinate(1-) | intracellular | 4.3.2.1 | Marky_0777 or MetaCyc_GHEE_804_MONOMER | -
L-Citrulline:L-aspartate ligase (AMP-forming) | H(+) + diphosphate(3-) + AMP + (N(omega)-L-arginino)succinate(1-) <-> L-citrulline zwitterion + ATP + L-aspartate(1-) | intracellular | 6.3.4.5 | Marky_0776 or MetaCyc_GHEE_803_MONOMER | -
Carbamoyl-phosphate:L-ornithine carbamoyltransferase | H(+) + L-citrulline zwitterion + phosphate <-> L-ornithinium(1+) + carbamoyl phosphate(2-) | intracellular | 2.1.3.3 | Marky_1757 or MetaCyc_GHEE_1806_MONOMER | -
L-Arginine amidinohydrolase | H2O + L-argininium(1+) <-> L-ornithinium(1+) + urea | intracellular | 3.5.3.1 | Marky_0850 or MetaCyc_GHEE_878_MONOMER | -
N2-Acetyl-L-ornithine:L-glutamate N-acetyltransferase | L-ornithinium(1+) + N-acetyl-L-glutamate(2-) <-> N(2)-acetyl-L-ornithine zwitterion + L-glutamate | intracellular | 2.3.1.35 | Marky_1755 or MetaCyc_GHEE_1804_MONOMER | -
N2-Acetyl-L-ornithine:2-oxoglutarate aminotransferase | 2-oxoglutarate + N(2)-acetyl-L-ornithine zwitterion <-> 2-acetamido-5-oxopentanoate + L-glutamate | intracellular | 2.6.1.11 | Marky_0665 or MetaCyc_GHEE_692_MONOMER or MetaCyc_GHEE_1110_MONOMER or MetaCyc_GHEE_1193_MONOMER | -
N-acetyl-L-glutamate-5-semialdehyde:NADP+ 5-oxidoreductase (phosphrylating) | H(+) + N-acetyl-L-gamma-glutamyl phosphate(3-) + NADPH <-> 2-acetamido-5-oxopentanoate + NADP(+) + phosphate | intracellular | 1.2.1.38 | Marky_0667 or Marky_1756 or MetaCyc_GHEE_694_MONOMER or MetaCyc_GHEE_1805_MONOMER | -
L-Glutamate:NADP+ oxidoreductase (deaminating) | H2O + NADP(+) + L-glutamate <-> H(+) + NH4(+) + 2-oxoglutarate + NADPH | intracellular | 1.4.1.13, 1.4.1.2, 1.4.1.3, 1.4.1.4 | Marky_0810 or Marky_0811 or Marky_0033 or MetaCyc_GHEE_838_MONOMER or MetaCyc_GHEE_839_MONOMER | -
L-glutamate:NAD+ oxidoreductase (deaminating) | H2O + NAD(+) + L-glutamate <-> H(+) + NADH(2-) + NH4(+) + 2-oxoglutarate | intracellular | 1.4.1.2, 1.4.1.3, 1.4.1.4 | Marky_0810 or Marky_0811 or Marky_0033 | -
L-erythro-4-hydroxyglutamate:2-oxoglutarate aminotransferase | 2-oxoglutarate + 4-hydroxy-L-glutamate(1-) <-> L-glutamate + D-4-hydroxy-2-oxoglutarate | intracellular | 2.6.1.1, 2.6.1.23 | Marky_0033 | -
D-Aspartate:2-oxoglutarate aminotransferase | 4-hydroxy-L-glutamate(1-) + oxaloacetate <-> D-4-hydroxy-2-oxoglutarate + D-aspartate(1-) | intracellular | 2.6.1.21 | Marky_0033 | -
L-Glutamate:ammonia ligase (ADP-forming) | H(+) + L-glutamine zwitterion + ADP + phosphate <-> NH4(+) + ATP + L-glutamate | intracellular | 6.3.1.2 | Marky_1019 or MetaCyc_GHEE_1047_MONOMER | -
(S)-1-pyrroline-5-carboxylate:NAD+ oxidoreductase | 2 H2O + (S)-1-pyrroline-5-carboxylate + NAD(+) <-> H(+) + NADH(2-) + L-glutamate | intracellular | 1.5.1.-, 1.5.1.12 | Marky_2140 | -
(S)-1-pyrroline-5-carboxylate:NADP+ oxidoreductase | 2 H2O + (S)-1-pyrroline-5-carboxylate + NADP(+) <-> H(+) + NADPH + L-glutamate | intracellular | 1.5.1.12 | Marky_2140 or MetaCyc_GHEE_2199_MONOMER | -
acetyl-CoA:L-glutamate N-acetyltransferase | H(+) + CoA + N-acetyl-L-glutamate(2-) <-> acetyl-CoA(4-) + L-glutamate | intracellular | 2.1.4.1, 2.3.1.1 | Marky_0778 or Marky_1755 or MetaCyc_GHEE_1804_MONOMER | -
L-Glutamate 5-semialdehyde:NAD+ oxidoreductase | H2O + L-glutamic 5-semialdehyde zwitterion + NAD(+) <-> 2 H(+) + NADH(2-) + L-glutamate | intracellular | 1.5.1.12 | Marky_2140 | -
ATP:L-glutamate 5-phosphotransferase | ATP + L-glutamate <-> L-gamma-glutamyl phosphate(2-) + ADP | intracellular | 2.7.2.11 | Marky_1887 or MetaCyc_GHEE_1939_MONOMER | -
L-glutamate-5-semialdehyde:NADP+ 5-oxidoreductase (phosphorylating) | H(+) + L-gamma-glutamyl phosphate(2-) + NADPH <-> L-glutamic 5-semialdehyde zwitterion + NADP(+) + phosphate | intracellular | 1.2.1.41 | Marky_1888 or MetaCyc_GHEE_1940_MONOMER | -
R03314 | H(+) + H2O + (S)-1-pyrroline-5-carboxylate <-> L-glutamic 5-semialdehyde zwitterion | intracellular | - | - | -
L-Proline:NADP+ 5-oxidoreductase | 2 H(+) + (S)-1-pyrroline-5-carboxylate + NADPH <-> L-proline + NADP(+) | intracellular | 1.5.1.2 | Marky_1189 or Marky_2141 or MetaCyc_GHEE_1221_MONOMER | -
trans-4-Hydroxy-L-proline:NADP+ 5-oxidoreductase | H(+) + H(+) + NADPH + 1-pyrroline-3-hydroxy-5-carboxylate <-> NADP(+) + trans-4-hydroxy-L-proline zwitterion | intracellular | 1.5.1.12, 1.5.1.2 | Marky_1189 | -
trans-4-Hydroxy-L-proline:NAD+ 5-oxidoreductase | H(+) + H(+) + NADH(2-) + 1-pyrroline-3-hydroxy-5-carboxylate <-> NAD(+) + trans-4-hydroxy-L-proline zwitterion | intracellular | 1.5.1.12, 1.5.1.2 | Marky_1189 | -
trans-4-Hydroxy-L-proline:(acceptor) oxidoreductase | H(+) + FADH2 + 1-pyrroline-3-hydroxy-5-carboxylate <-> trans-4-hydroxy-L-proline zwitterion + FAD | intracellular | 1.5.-.-, 1.5.1.12, 1.5.99.8 | Marky_1189 | -
L-Proline:NAD+ 5-oxidoreductase | H(+) + H(+) + NADH(2-) + (S)-1-pyrroline-5-carboxylate <-> L-proline + NAD(+) | intracellular | 1.5.1.2, 1.5.99.8 | Marky_1189 or Marky_2141 | -
L-1-Pyrroline-3-hydroxy-5-carboxylate:NAD+ oxidoreductase | 2 H2O + NAD(+) + 1-pyrroline-3-hydroxy-5-carboxylate <-> H(+) + NADH(2-) + 4-hydroxy-L-glutamate(1-) | intracellular | 1.5.1.-, 1.5.1.12 | Marky_2140 or MetaCyc_GHEE_2199_MONOMER | -
L-1-Pyrroline-3-hydroxy-5-carboxylate:NADP+ oxidoreductase | 2 H2O + NADP(+) + 1-pyrroline-3-hydroxy-5-carboxylate <-> H(+) + 4-hydroxy-L-glutamate(1-) + NADPH | intracellular | 1.5.1.12 | Marky_2140 | -
L-erythro-4-Hydroxyglutamate:NAD+ oxidoreductase | H2O + L-4-hydroxyglutamate semialdehyde + NAD(+) <-> 2 H(+) + NADH(2-) + 4-hydroxy-L-glutamate(1-) | intracellular | 1.5.1.12, 1.5.99.8 | Marky_2140 or Marky_2141 | -
4-aminobutanal:NAD+ 1-oxidoreductase | H2O + 4-ammoniobutanal + NAD(+) <-> 2 H(+) + NADH(2-) + 4-aminobutanoate | intracellular | 1.2.1.-, 1.2.1.19, 1.2.1.3 | Marky_1255 | -
4-Aminobutyraldehyde:NAD+ oxidoreductase | H2O + 4-ammoniobutanal + NADP(+) <-> 2 H(+) + 4-aminobutanoate + NADPH | intracellular | 1.2.1.3 | Marky_1255 | -
N4-Acetylaminobutanal:NAD+ oxidoreductase | 2 H(+) + NADH(2-) + 4-acetamidobutanoate <-> 4-acetamidobutanal + H2O + NAD(+) | intracellular | 1.2.1.3 | Marky_1255 or MetaCyc_GHEE_942_MONOMER or MetaCyc_GHEE_1288_MONOMER | -
N-succinyl-L-glutamate 5-semialdehyde:NAD+ oxidoreductase | 2 H(+) + NADH(2-) + N-(3-carboxylatopropanoyl)-L-glutamate(3-) <-> N-succinyl-L-glutamic 5-semialdehyde(2-) + H2O + NAD(+) | intracellular | 1.2.1.71 | MetaCyc_GHEE_942_MONOMER or MetaCyc_GHEE_1288_MONOMER | -
L-proline:(acceptor) oxidoreductase | H(+) + AH2 + (S)-1-pyrroline-5-carboxylate <-> L-proline + an oxidized electron acceptor | intracellular | 1.5.99.8 | Marky_2141 or Marky_1189 or MetaCyc_GHEE_2200_MONOMER | -
R00135 | H2O + a peptide <-> L-proline + a peptide | intracellular | 3.4.11.5 | Marky_0450 | -
L-ornithine ammonia-lyase (cyclizing; L-proline-forming) | L-ornithinium(1+) <-> L-proline + NH4(+) | intracellular | 4.3.1.12 | Marky_1461 | -
4-Guanidinobutanamide amidohydrolase | H2O + 4-guanidiniumylbutanamide(1+) <-> 4-guanidinobutanoic acid zwitterion + NH4(+) | intracellular | 3.5.1.4 | Marky_0240 or MetaCyc_GHEE_250_MONOMER | -
L-Glutamine amidohydrolase | H2O + L-glutamine zwitterion <-> NH4(+) + L-glutamate | intracellular | 1.4.1.13, 1.4.7.1, 3.5.1.2, 3.5.1.38, 4.3.3.6, 6.3.5.4, 6.3.5.5 | Marky_1019 or MetaCyc_GHEE_1261_MONOMER or MetaCyc_GHEE_806_MONOMER or MetaCyc_GHEE_1316_MONOMER | -
putrescine:2-oxoglutarate aminotransferase | putrescine + 2-oxoglutarate <-> 4-ammoniobutanal + L-glutamate | intracellular | 2.6.1.29, 2.6.1.82 | Marky_1162 | -
ATP:carbamate phosphotransferase | 2 H(+) + carbamoyl phosphate(2-) + ADP <-> CO(2) + NH4(+) + ATP | intracellular | 2.7.2.2 | - | -
S-adenosyl-L-methionine carboxy-lyase [(5-deoxy-5-adenosyl)(3-aminopropyl)methylsulfonium-forming] | H(+) + S-adenosyl-L-methionine <-> CO(2) + S-adenosylmethioninaminium | intracellular | 4.1.1.50 | Marky_1409 or Marky_1619 or MetaCyc_GHEE_1666_MONOMER | -
S-adenosylmethioninamine:putrescine 3-aminopropyltransferase | H(+) + spermidine(3+) + 5'-S-methyl-5'-thioadenosine <-> putrescine + S-adenosylmethioninaminium | intracellular | 2.5.1.16 | Marky_1408 or MetaCyc_GHEE_1446_MONOMER | -
S-adenosylmethioninamine:spermidine 3-aminopropyltransferase | H(+) + 5'-S-methyl-5'-thioadenosine + spermine(4+) <-> spermidine(3+) + S-adenosylmethioninaminium | intracellular | 2.5.1.16, 2.5.1.22 | Marky_1408 | -
Agmatine amidinohydrolase | H2O + agmatinium(2+) <-> urea + putrescine | intracellular | 3.5.3.11 | Marky_0231 or Marky_1686 or MetaCyc_GHEE_241_MONOMER or MetaCyc_GHEE_1734_MONOMER | -
L-arginine carboxy-lyase (agmatine-forming) | H(+) + L-argininium(1+) <-> CO(2) + agmatinium(2+) | intracellular | 4.1.1.19 | Marky_0622 or MetaCyc_GHEE_648_MONOMER | -
Carbon-dioxide:ammonia ligase (ADP-forming,carbamate-phosphorylating) | 3 H(+) + carbamoyl phosphate(2-) + 2 ADP + phosphate <-> CO(2) + NH4(+) + H2O + 2 ATP | intracellular | 6.3.4.16 | MetaCyc_GHEE_1557_MONOMER | -
N2-Acetyl-L-ornithine amidohydrolase | H2O + N(2)-acetyl-L-ornithine zwitterion <-> L-ornithinium(1+) + acetate | intracellular | 3.5.1.14, 3.5.1.16 | Marky_1755 or MetaCyc_GHEE_470_MONOMER | -
ATP:N-acetyl-L-glutamate 5-phosphotransferase | ATP + N-acetyl-L-glutamate(2-) <-> N-acetyl-L-gamma-glutamyl phosphate(3-) + ADP | intracellular | 2.7.2.8 | Marky_0535 or Marky_0666 or MetaCyc_GHEE_560_MONOMER or MetaCyc_GHEE_693_MONOMER | -

Subsystem: Arginine and proline metabolism